Organism: Homo sapiens
Category: Metabolic

## Description
A triglyceride (TG, triacylglycerol, TAG, or triacylglyceride) is an ester derived from glycerol and three fatty acids. Triglycerides are the main constituents of body fat in humans and other animals, as well as vegetable fat. They are also present in the blood to enable the bidirectional transference of adipose fat and blood glucose from the liver, and are a major component of human skin oils. (Wikipedia) De novo biosynthesis of triglycerides is also known as the phosphatidic acid pathway, and it is mainly associated with the liver and adipose tissue. All membrane-localized enzymes are coloured dark green in the image. First, dihydroxyacetone phosphate (or glycerone phosphate) from glycolysis is used by the cytosolic enzyme glycerol-3-phosphate dehydrogenase [NAD(+)] to synthesize sn-glycerol 3-phosphate. Second, the mitochondrial outer membrane enzyme glycerol-3-phosphate acyltransferase esterifies an acyl-group to the sn-1 position of sn-glycerol 3-phosphate to form 1-acyl-sn-glycerol 3-phosphate (lysophosphatidic acid or LPA). The next three steps are localized to the endoplasmic reticulum membrane. The enzyme 1-acyl-sn-glycerol-3-phosphate acyltransferase converts LPA into phosphatidic acid (1,2-diacyl-sn-glycerol 3-phosphate) by esterifying an acyl-group to the sn-2 position of the glycerol backbone. Next, magnesium-dependent phosphatidate phosphatase catalyzes the conversion of phosphatidic acid into diacylglycerol. Last, the enzyme diacylglycerol O-acyltransferase synthesizes triacylglycerol from diacylglycerol and a fatty acyl-CoA.

## Reactions
1. NADH + Dihydroxyacetone phosphate + Hydrogen Ion => NAD + Glycerol 3-phosphate; catalysed by Glycerol-3-phosphate dehydrogenase [NAD(+)], cytoplasmic (GPD1)
2. Anteisopentacosanoyl-CoA + Glycerol 3-phosphate => Coenzyme A + LPA(a-25:0/0:0); catalysed by Glycerol-3-phosphate acyltransferase 1, mitochondrial (GPAM)
3. LPA(a-25:0/0:0) + Isohexadecanoyl-CoA => Coenzyme A + PA(a-25:0/i-16:0); catalysed by 1-acyl-sn-glycerol-3-phosphate acyltransferase alpha (AGPAT1)
4. Water + PA(a-25:0/i-16:0) => Phosphate + DG(a-25:0/i-16:0/0:0); catalysed by Phosphatidate phosphatase LPIN1 (LPIN1)
5. Anteisoheneicosanoyl-CoA + DG(a-25:0/i-16:0/0:0) => Coenzyme A + TG(a-25:0/i-16:0/a-21:0); catalysed by Diacylglycerol O-acyltransferase 1 (DGAT1)

## Linked pathways
Glycolysis via Dihydroxyacetone phosphate

## Proteins
Glycerol-3-phosphate acyltransferase 1, mitochondrial (GPAM, Q9HCL2); Glycerol-3-phosphate dehydrogenase [NAD(+)], cytoplasmic (GPD1, P21695); 1-acyl-sn-glycerol-3-phosphate acyltransferase alpha (AGPAT1, Q99943); Diacylglycerol O-acyltransferase 1 (DGAT1, O75907); Phosphatidate phosphatase LPIN1 (LPIN1, Q14693)

## Metabolites
Anteisoheneicosanoyl-CoA; Anteisopentacosanoyl-CoA; Coenzyme A; DG(a-25:0/i-16:0/0:0); Dihydroxyacetone phosphate; Glycerol 3-phosphate; Hydrogen Ion; Isohexadecanoyl-CoA; LPA(a-25:0/0:0); NAD; NADH; PA(a-25:0/i-16:0); Phosphate; TG(a-25:0/i-16:0/a-21:0); Water

## References
PMID 18238778, PMID 21873652, PMID 16214399, PMID 8944226, PMID 24549054, PMID 7772607, PMID 14702039, PMID 17974005

Pathway: De Novo Triacylglycerol Biosynthesis TG(a-25:0/i-16:0/a-21:0) (SMP0039390, PW040294)